Phenylalanine metabolism in Aminobacterium colombiense DSM 12261
Subsystem of Aminobacterium_colombiense_DSM_12261_SEED_model (Waschina/gapseqEval), a genome-scale metabolic model of Aminobacterium colombiense DSM 12261. It holds 4 reactions and 7 genes.
The model file names no subsystems; reactions are grouped by the subsystem or pathway that their identifiers have in BiGG, VMH, KEGG or MetaCyc, so a group may be only a fragment of its pathway.

reaction | equation | compartment | EC | gene rule | PMID
rxn01843_c0: 2-phenylacetamide amidohydrolase | H2O + H+ + 2-Phenylacetamide ⇌ NH3 + PACT | cytosol_0 | 3.5.1.4 | fig|572547.3.peg.471 or fig|572547.3.peg.1946 | -
rxn00540_c0: 4 hydroxy 2 oxopentanoate pyruvate lyase acetaldehyde forming | Pyruvate + Acetaldehyde ⇌ 4-Hydroxy-2-oxovalerate | cytosol_0 | 4.1.3.39 | fig|572547.3.peg.152 or fig|572547.3.peg.152 | -
rxn00495_c0: L phenylalanine ammonia lyase trans cinnamate forming | L-Phenylalanine ⇌ NH3 + (E)-Cinnamate | cytosol_0 | 4.3.1.24, 4.3.1.25, 4.3.1.5 | fig|572547.3.peg.1979 | -
rxn00493_c0: L-Phenylalanine:2-oxoglutarate aminotransferase | 2-Oxoglutarate + L-Phenylalanine ⇌ L-Glutamate + Phenylpyruvate | cytosol_0 | 2.6.1.1, 2.6.1.5, 2.6.1.57 | (fig|572547.3.peg.1075 and fig|572547.3.peg.1268) or fig|572547.3.peg.380 | -